Inorganic Ion Transport and Metabolism in an organism or community that the file does not name
Subsystem of SRR9220043.asm1 (Gibbons-Lab/2021_microbiome_course_data), a genome-scale metabolic model of an organism or community that the file does not name. It holds 44 reactions and 39 genes.
The model file names no subsystems; reactions are grouped by the subsystem or pathway that their identifiers have in BiGG, VMH, KEGG or MetaCyc, so a group may be only a fragment of its pathway.

- Calcium [cytosol] + Sodium [periplasm] <-> Calcium [periplasm] + Sodium [cytosol]. Calcium / sodium antiporter (1:1), no gene assigned.
- ATP [cytosol] + Copper [cytosol] + H2O [cytosol] -> ADP [cytosol] + Copper [periplasm] + H+ [cytosol] + Phosphate [cytosol]. Copper (Cu+2) ABC transporter (periplasm) (EC 3.6.3.4), encoded by k141_19_3 or k141_20_22.
- ATP [cytosol] + Fe2+ [periplasm] + H2O [cytosol] -> ADP [cytosol] + Fe2+ [cytosol] + H+ [cytosol] + Phosphate [cytosol]. Iron (II) transport via ABC system (periplasm), encoded by k141_14_158 or k141_14_162 or k141_14_97.
- Fe2+ [periplasm] + H+ [periplasm] -> Fe2+ [cytosol] + H+ [cytosol]. Iron (II) transport in via proton symport (periplasm), encoded by k141_3_46.
- ATP [cytosol] + Fe(III)dicitrate [periplasm] + H2O [cytosol] -> ADP [cytosol] + 2 Citrate [cytosol] + Iron (Fe3+) [cytosol] + H+ [cytosol] + Phosphate [cytosol]. Iron transport from ferric-dicitrate via ABC system (periplasm), encoded by k141_12_127 or k141_14_4 or k141_21_361.
- ATP [cytosol] + Iron (Fe3+) [periplasm] + H2O [cytosol] -> ADP [cytosol] + Iron (Fe3+) [cytosol] + H+ [cytosol] + Phosphate [cytosol]. Iron (III) transport via ABC system (periplasm to cytoplasm) (EC 3.6.3.30), encoded by k141_11_151.
- ATP [cytosol] + Fe-enterobactin [periplasm] + H2O [cytosol] -> ADP [cytosol] + Fe-enterobactin [cytosol] + H+ [cytosol] + Phosphate [cytosol]. Fe-enterobactin transport via ABC system (periplasm) (EC 3.6.3.34), encoded by k141_12_127.
- FADH2 + 2 Fe-enterobactin -> 2 Enterochelin + FAD + 2 Fe2+ + 2 H+ in the cytosol. Fe-enterobactin reduction (Fe(III)-unloading), no gene assigned.
- Enterochelin [periplasm] + H+ [periplasm] -> Enterochelin [extracellular space] + H+ [cytosol]. Enterochelin transport (secretion periplasm), no gene assigned.
- Hydrogen sulfide + 2 O2 -> 2 H+ + Sulfate in the cytosol. Hydrogen sulfide oxidation, spontaneous (no gene).
- ATP [cytosol] + H2O [cytosol] + Mercury charged 2 [cytosol] -> ADP [cytosol] + H+ [cytosol] + Mercury charged 2 [periplasm] + Phosphate [cytosol]. Mercury (Hg+2) ABC transporter (periplasm), encoded by k141_19_3 or k141_20_22.
- H+ [periplasm] + Potassium [periplasm] -> H+ [cytosol] + Potassium [cytosol]. Potassium transport in via proton symport (periplasm), encoded by k141_12_184 or k141_5_6.
- ATP [cytosol] + H2O [cytosol] + Magnesium [periplasm] -> ADP [cytosol] + H+ [cytosol] + Magnesium [cytosol] + Phosphate [cytosol]. Magnesium (Mg+2) ABC transporter (ubtake, periplasm) (EC 3.6.3.2), encoded by k141_11_81 or k141_6_3.
- 2 H+ [periplasm] + Sodium [cytosol] -> 2 H+ [cytosol] + Sodium [periplasm]. Sodium proton antiporter (H:NA is 2) (periplasm), encoded by k141_14_181.
- Ammonium [periplasm] <-> Ammonium [cytosol]. Ammonia reversible transport (periplasm), encoded by k141_21_35 (can also be spontaneous).
- O2 [periplasm] <-> O2 [cytosol]. O2 transport via diffusion (periplasm), spontaneous (no gene).
- ATP [cytosol] + H2O [cytosol] + Phosphate [periplasm] -> ADP [cytosol] + H+ [cytosol] + 2 Phosphate [cytosol]. Phosphate transport via ABC system (uptake, periplasm) (EC 3.6.3.27), encoded by (k141_21_215 and k141_21_217) or (k141_21_215 and k141_21_216 and k141_21_217) or (k141_21_214 and k141_21_215 and k141_21_216 and k141_21_217).
- ATP [cytosol] + H2O [cytosol] + Salmochelin-S4-Fe-III [periplasm] -> ADP [cytosol] + H+ [cytosol] + Phosphate [cytosol] + Salmochelin-S4-Fe-III [cytosol]. Salmochelin S4 Fe III transport via ABC system periplasm, encoded by k141_12_127.
- FADH2 + 2 Salmochelin-S4-Fe-III -> FAD + 2 Fe2+ + 4 H+ + 2 Salmochelin-S4 in the cytosol. Salmochelin S4 Fe III reduction Fe III unloading, no gene assigned.
- H+ [periplasm] + Salmochelin-S4 [periplasm] -> H+ [cytosol] + Salmochelin-S4 [extracellular space]. Salmochelin S4 transport secretion periplasm, no gene assigned.
- Selenite [extracellular space] <-> Selenite [cytosol]. Selenite transport via diffusion, cytosol, no gene assigned.
- ATP [cytosol] + H2O [cytosol] + Selenate [periplasm] -> ADP [cytosol] + H+ [cytosol] + Phosphate [cytosol] + Selenate [cytosol]. Selenatenate transport via ABC system (periplasm), encoded by k141_11_151 or k141_14_282 or k141_21_126 or (k141_21_126 and k141_27_28).
- Selenate [extracellular space] <-> Selenate [cytosol]. SELt, no gene assigned.
- 2 H+ [periplasm] + Selenate [periplasm] -> 2 H+ [cytosol] + Selenate [cytosol]. Selenate transport via proton symport (periplasm), encoded by k141_14_97 or k141_4_24.
- ATP [cytosol] + H2O [cytosol] + Selenite [periplasm] -> ADP [cytosol] + H+ [cytosol] + Phosphate [cytosol] + Selenite [cytosol]. Selenite ABC transporter (periplasm), encoded by k141_14_282.
- H+ [periplasm] + Selenite [periplasm] -> H+ [cytosol] + Selenite [cytosol]. Selenite transport via proton symport (periplasm), encoded by k141_14_97 or k141_4_24.
- ATP [cytosol] + H2O [cytosol] + Sulfate [periplasm] -> ADP [cytosol] + H+ [cytosol] + Phosphate [cytosol] + Sulfate [cytosol]. Sulfate transport via ABC system (periplasm) (EC 3.6.3.25), encoded by k141_14_282 or k141_14_97 or k141_1_8 or k141_21_126 or k141_21_46 or k141_4_24 or (k141_21_126 and k141_27_28).
- ATP [cytosol] + H2O [cytosol] + Thiosulfate [periplasm] -> ADP [cytosol] + H+ [cytosol] + Phosphate [cytosol] + Thiosulfate [cytosol]. Thiosulfate transport via ABC system (periplasm) (EC 3.6.3.25), encoded by k141_14_282 or k141_14_97 or k141_4_24 or (k141_21_126 and k141_27_28).
- ATP [cytosol] + Cadmium [cytosol] + H2O [cytosol] -> ADP [cytosol] + Cadmium [periplasm] + H+ [cytosol] + Phosphate [cytosol]. Cadmium (Cd+2) ABC transporter (periplasm) (EC 3.6.3.3, 3.6.3.46), encoded by k141_19_3 or k141_20_22.
- Cadmium [periplasm] -> Cadmium [cytosol]. Cadmium (+2) transport in via permease (no H+), no gene assigned.
- Cadmium [cytosol] + H+ [periplasm] -> Cadmium [periplasm] + H+ [cytosol]. Cadmium (Cd+2) transport out via proton antiport (periplasm), encoded by k141_11_143.
- 2 Chloride [cytosol] + H+ [periplasm] -> 2 Chloride [periplasm] + H+ [cytosol]. Chloride transport out via proton antiport (2:1) (periplasm), encoded by k141_19_13 or k141_4_13.
- Chloride [periplasm] -> Chloride [cytosol]. Chloride ion transport in via diffusion (periplasm), encoded by k141_19_13.
- ATP [cytosol] + Co2+ [cytosol] + H2O [cytosol] -> ADP [cytosol] + Co2+ [periplasm] + H+ [cytosol] + Phosphate [cytosol]. Cobalt (Co+2) ABC transporter (periplasm), encoded by k141_19_3 or k141_20_22 or (k141_12_168 and k141_12_181).
- ATP [cytosol] + Co2+ [periplasm] + H2O [cytosol] -> ADP [cytosol] + Co2+ [cytosol] + H+ [cytosol] + Phosphate [cytosol]. Cobalt II transport via ABC system periplasm I, encoded by k141_14_171 or (k141_12_168 and k141_12_181).
- Co2+ [cytosol] + H+ [periplasm] -> Co2+ [periplasm] + H+ [cytosol]. Cobalt (Co+2) transport out via proton antiport (periplasm), encoded by k141_11_143.
- H+ [periplasm] + Manganese [cytosol] -> H+ [cytosol] + Manganese [periplasm]. Manganese (Mn+2) transport out via proton antiport (periplasm), encoded by k141_11_143.
- ATP [cytosol] + H2O [cytosol] + Manganese [periplasm] -> ADP [cytosol] + H+ [cytosol] + Manganese [cytosol] + Phosphate [cytosol]. Manganese Mn2 transport via ABC system periplasm (EC 3.6.3.35), encoded by k141_12_127 or k141_14_97.
- ATP [cytosol] + H2O [cytosol] + Nickel [cytosol] -> ADP [cytosol] + H+ [cytosol] + Nickel [periplasm] + Phosphate [cytosol]. Nickle (Ni+2) ABC transporter (periplasm) (EC 3.6.3.24), encoded by k141_19_3 or k141_20_22.
- ATP [cytosol] + H2O [cytosol] + Nickel [periplasm] -> ADP [cytosol] + H+ [cytosol] + Nickel [cytosol] + Phosphate [cytosol]. Nickel transport via ABC system (uptake, periplasm) (EC 3.6.3.24), encoded by k141_11_81 or k141_14_171 or (k141_11_88 and k141_11_89) or (k141_12_168 and k141_12_181) or (k141_11_88 and k141_11_89 and k141_14_69) or (k141_11_88 and k141_14_313 and k141_21_238) or (k141_11_89 and k141_14_315 and k141_14_69).
- H+ [periplasm] + Nickel [cytosol] -> H+ [cytosol] + Nickel [periplasm]. Nickle (Ni+2) transport out via proton antiport (periplasm), encoded by k141_11_143.
- ATP [cytosol] + H2O [cytosol] + Zinc [cytosol] -> ADP [cytosol] + H+ [cytosol] + Phosphate [cytosol] + Zinc [periplasm]. Zinc (Zn+2) ABC transporter, efflux (periplasm) (EC 3.6.3.5), encoded by k141_19_3 or k141_20_22.
- ATP [cytosol] + H2O [cytosol] + Zinc [periplasm] -> ADP [cytosol] + H+ [cytosol] + Phosphate [cytosol] + Zinc [cytosol]. Zinc (Zn+2) transport via ABC system (periplasm) (EC 3.6.3.5), encoded by k141_13_13 or k141_14_4 or k141_14_97.
- H+ [periplasm] + Zinc [cytosol] -> H+ [cytosol] + Zinc [periplasm]. Zinc (Zn+2) transport out via proton antiport (periplasm), encoded by k141_11_143.